AGORA2 Staphylococcus epidermidis VCU071: O-glycan degradation
Organism: Staphylococcus epidermidis VCU071
4 reactions and 1 gene.

- CMP-N-acetyl-beta-neuraminate(2-) + ganglioside GM1 <=> CMP + GD1b + proton in the cytosol. GD1b synthase, encoded by SEVCU071_RS07765.
- N-Acetyl-D-galactosaminyl-1,4-beta-N-acetylneuraminyl-2,3-alpha-D- galactosyl-1,4-beta-D-glucosylceramide + CMP-N-acetyl-beta-neuraminate(2-) <=> CMP + GD2 + proton in the cytosol. GD2 synthase, encoded by SEVCU071_RS07765.
- CMP-N-acetyl-beta-neuraminate(2-) + GT1a <=> CMP + GQ1 + proton in the cytosol. GQ1 synthase, encoded by SEVCU071_RS07765.
- CMP-N-acetyl-beta-neuraminate(2-) + N-acetylneuraminosyl-D-galactosyl-N-acetyl-D-galactosaminyl-(N-acetylneuraminosyl)-D-galactosyl-D-glucosylceramide dianion <=> CMP + GT1b + proton in the cytosol. GT1b synthase, encoded by SEVCU071_RS07765.